ecoli (jotech/gapseq): S-adenosyl-L-methionine cycle II
Organism: an organism or community that the file does not name
4 reactions and 3 genes.

1. 5-Methyltetrahydropteroyltri-L-glutamate:L-homocysteine S-methyltransferase, EC 2.1.1.14
   Homocysteine + 5-Methyltetrahydropteroyltri-L-glutamate => L-Methionine + Tetrahydropteroyltri-L-glutamate  (cytosol)
   Genes: NP_418273.1
   KEGG R04405; MetaNetX MNXR101555

2. ATP:L-methionine S-adenosyltransferase, EC 2.5.1.6
   H2O + ATP + L-Methionine => PPi + Phosphate + H+ + S-Adenosyl-L-methionine  (cytosol)
   Genes: NP_417417.1
   KEGG R00177; MetaNetX MNXR101407

3. 5-methyltetrahydropteroyltri-L-glutamate:L-selenohomocysteine Se-methyltransferase, EC 2.1.1.13
   5-Methyltetrahydropteroyltri-L-glutamate + Selenohomocysteine <=> Tetrahydropteroyltri-L-glutamate + Selenomethionine  (cytosol)
   Genes: NP_418273.1 or NP_418443.1

4. ATP:L-selenomethione S-adenosyltransferase, EC 2.5.1.6
   H2O + ATP + Selenomethionine => PPi + Phosphate + H+ + Se-Adenosylselenomethionine  (cytosol)
   Genes: NP_417417.1
   KEGG R04771; MetaNetX MNXR104321

Genes: NP_417417.1, NP_418273.1, NP_418443.1